# Vitamin B6 metabolism - Burkholderia thailandensis H0587
KEGG pathway btz00750
Organism: Burkholderia thailandensis H0587 (Prokaryotes > Bacteria > Betaproteobacteria > Burkholderia)
The steps and any description are KEGG's general ones. This genome's genes are matched to them by orthology.
Class: Metabolism > Metabolism of cofactors and vitamins

Pyridoxal phosphate biosynthesis, erythrose-4P => pyridoxal-P (module M00124, partly present)
1) D-Erythrose 4-phosphate <=> 4-Phospho-D-erythronate. Reaction R01825. No gene is listed for this step.
2) 4-Phospho-D-erythronate <=> 2-Oxo-3-hydroxy-4-phosphobutanoate. Reaction R04210. No gene is listed for this step.
3) 2-Oxo-3-hydroxy-4-phosphobutanoate <=> O-Phospho-4-hydroxy-L-threonine. O-Phospho-4-hydroxy-L-threonine + 2-Oxoglutarate <=> 2-Oxo-3-hydroxy-4-phosphobutanoate + L-Glutamate (R05085, EC 2.6.1.52). Catalysed by phosphoserine aminotransferase: serC (BTL_1327), serC (BTL_1651).
4) O-Phospho-4-hydroxy-L-threonine => 2-Amino-3-oxo-4-phosphonooxybutyrate. O-Phospho-4-hydroxy-L-threonine + NAD+ <=> 2-Amino-3-oxo-4-phosphonooxybutyrate + NADH + H+ (R05681, EC 1.1.1.262). Catalysed by 4-hydroxythreonine-4-phosphate dehydrogenase: pdxA (BTL_3123).
5) 2-Amino-3-oxo-4-phosphonooxybutyrate => 3-Amino-2-oxopropyl phosphate. 2-Amino-3-oxo-4-phosphonooxybutyrate <=> 3-Amino-2-oxopropyl phosphate + CO2 (R07406, EC 1.1.1.262). Catalysed by 4-hydroxythreonine-4-phosphate dehydrogenase: pdxA.
6) 3-Amino-2-oxopropyl phosphate => Pyridoxine phosphate. 3-Amino-2-oxopropyl phosphate + 1-Deoxy-D-xylulose 5-phosphate <=> Pyridoxine phosphate + Orthophosphate + 2 H2O (R05838, EC 2.6.99.2). Catalysed by pyridoxine 5-phosphate synthase: pdxJ (BTL_1426).
7) Pyridoxine phosphate => Pyridoxal phosphate. Pyridoxine phosphate + Oxygen <=> Hydrogen peroxide + Pyridoxal phosphate (R00278, EC 1.4.3.5). Catalysed by pyridoxamine 5'-phosphate oxidase: pdxH (BTL_2984).

Further reactions
O-Phospho-4-hydroxy-L-threonine => 4-Hydroxy-L-threonine. O-Phospho-4-hydroxy-L-threonine + H2O <=> 4-Hydroxy-L-threonine + Orthophosphate (R05086, EC 4.2.3.1). Catalysed by threonine synthase: thrC (BTL_1874).
Pyridoxal => Pyridoxal phosphate. ATP + Pyridoxal <=> ADP + Pyridoxal phosphate (R00174, EC 2.7.1.35). Catalysed by pyridoxine kinase: BTL_1454.
Pyridoxal phosphate => Pyridoxal. Pyridoxal phosphate + H2O <=> Pyridoxal + Orthophosphate (R00173, EC 3.1.3.74). Catalysed by sugar-phosphatase / pyridoxal phosphatase: yigL (BTL_475).
Pyridoxine <=> Pyridoxal. Pyridoxine + Oxygen <=> Pyridoxal + Hydrogen peroxide (R01711, EC 1.4.3.5). Catalysed by pyridoxamine 5'-phosphate oxidase: pdxH.
Pyridoxine => Pyridoxine phosphate. ATP + Pyridoxine <=> ADP + Pyridoxine phosphate (R01909, EC 2.7.1.35). Catalysed by pyridoxine kinase: BTL_1454.
Pyridoxine phosphate => Pyridoxine. Pyridoxine + Orthophosphate <=> Pyridoxine phosphate + H2O (R01911, EC 3.1.3.74). Catalysed by sugar-phosphatase / pyridoxal phosphatase: yigL.
Pyridoxamine phosphate => Pyridoxal phosphate. Pyridoxamine phosphate + H2O + Oxygen <=> Pyridoxal phosphate + Ammonia + Hydrogen peroxide (R00277, EC 1.4.3.5). Catalysed by pyridoxamine 5'-phosphate oxidase: pdxH.
Pyridoxamine <=> Pyridoxal. Pyridoxamine + H2O + Oxygen <=> Pyridoxal + Ammonia + Hydrogen peroxide (R01710, EC 1.4.3.5). Catalysed by pyridoxamine 5'-phosphate oxidase: pdxH.
Pyridoxamine => Pyridoxamine phosphate. ATP + Pyridoxamine <=> ADP + Pyridoxamine phosphate (R02493, EC 2.7.1.35). Catalysed by pyridoxine kinase: BTL_1454.
